Nicotinate and nicotinamide metabolism in Gardnerella vaginalis
Subsystem of 2702.157 (emmamglass/ProbioticsAndWomensHealth), a genome-scale metabolic model of Gardnerella vaginalis. It holds 13 reactions and 11 genes.
The model file names no subsystems; reactions are grouped by the subsystem or pathway that their identifiers have in BiGG, VMH, KEGG or MetaCyc, so a group may be only a fragment of its pathway.
Identifiers like poc:NCTC13071_01717 are KEGG genes, often of other species, which seem to stand in for this genome's matching genes.

1. NAD diphosphatase (rxn38181_c), EC 3.6.1.22, 3.6.1.9
   H2O + NAD => Nicotinamide ribonucleotide + AMP + 2 H+  (cytosol)
   Genes: poc:NCTC13071_01717

2. Nicotinamide-D-ribonucleotide amidohydrolase (rxn01669_c), EC 3.5.1.42
   H2O + Nicotinamide ribonucleotide <=> NH3 + Nicotinate ribonucleotide  (cytosol)
   Genes: gva:HMPREF0424_1022

3. Deamino-NAD+ nucleotidohydrolase (rxn02154_c), EC 3.6.1.22, 3.6.1.9
   Deamido-NAD + H2O <=> Nicotinate ribonucleotide + AMP + 2 H+  (cytosol)
   Genes: poc:NCTC13071_01717

4. Nicotinate Phosphoribosyltransferase (rxn31946_c), EC 2.4.2.11
   PPi + Nicotinate ribonucleotide <=> Niacin + PRPP  (cytosol)
   Genes: gva:HMPREF0424_0330 or aaxa:NCTC10138_01451

5. Nicotinamidase (rxn38280_c), EC 3.5.1.19, 3.5.1.4
   H2O + Nicotinamide <=> NH3 + Niacin  (cytosol)
   Genes: tep:TepRe1_1603

6. Atp:Nicotinamide-Nucleotide Adenylyltransferase, Nucleus (rxn35310_c), EC 2.7.7.1, 2.7.7.18
   ATP + Nicotinate ribonucleotide => PPi + Deamido-NAD  (cytosol)
   Genes: gva:HMPREF0424_1016 or mul:MUL_3692

7. Nad(+) Synthase (Glutamine-Hydrolysing) (rxn33083_c), EC 6.3.5.1
   H2O + ATP + L-Glutamine + Deamido-NAD => NAD + PPi + AMP + L-Glutamate + 2 H+  (cytosol)
   Genes: gva:HMPREF0424_0887

8. Nicotinate D-ribonucleotide phosphohydrolase (rxn02400_c), EC 3.1.3.5
   H2O + Nicotinate ribonucleotide => Nicotinate D-ribonucleoside + Phosphate  (cytosol)
   Genes: bana:BARAN1_0251

9. Atp:Nicotinamide-Nucleotide Adenylyltransferase, Nucleus (rxn35311_c), EC 2.7.7.1, 2.7.7.18
   ATP + Nicotinamide ribonucleotide <=> NAD + PPi  (cytosol)
   Genes: gva:HMPREF0424_1016 or mul:MUL_3692

10. Nicotinamide ribonucleotide phosphohydrolase (rxn30860_c), EC 3.1.3.5
   H2O + Nicotinamide ribonucleotide <=> Phosphate + N-Ribosylnicotinamide  (cytosol)
   Genes: bana:BARAN1_0251

11. N-ribosylnicotinamide ribohydrolase (rxn15165_c), EC 3.2.2.-, 3.2.2.1
   N-Ribosylnicotinamide + H2O => Nicotinamide + H+ + beta-D-Ribofuranose  (cytosol)
   Genes: gvg:HMPREF0421_21146

12. Nicotinamide D-Ribonucleotide Phosphoribohydrolase (rxn15164_c), EC 3.2.2.14
   H2O + Nicotinamide ribonucleotide <=> H+ + Nicotinamide + alpha-D-Ribose 5-phosphate  (cytosol)

13. Rxnbwi-19.X (rxn38696_c), EC 2.7.1.23
   ATP + NAD <=> NADP + ADP + H+  (cytosol)
   Genes: gva:HMPREF0424_0680

Genes: poc:NCTC13071_01717, gva:HMPREF0424_0330, aaxa:NCTC10138_01451, gva:HMPREF0424_1022, gva:HMPREF0424_1016, mul:MUL_3692, gva:HMPREF0424_0680, gva:HMPREF0424_0887, gvg:HMPREF0421_21146, tep:TepRe1_1603, bana:BARAN1_0251